One subsystem of PKT (anicetdji/metabolic-modelling), a genome-scale metabolic model of Escherichia coli str. K-12 substr. MG1655: 6 reactions.
The model file names no subsystems; reactions are grouped by the subsystem or pathway that their identifiers have in BiGG, VMH, KEGG or MetaCyc, so a group may be only a fragment of its pathway.

Boundary reactions, cytosol, leaves the system: P-Cresol; 5'-deoxyribose; Aminoacetaldehyde; S-Adenosyl-4-methylthio-2-oxobutanoate; (2R,4S)-2-methyl-2,3,3,4-tetrahydroxytetrahydrofuran; Oxamate.

Subsystem: Intracellular demand